A KEGG organism pathway
Organism: Bifidobacterium breve S27 (Prokaryotes > Bacteria > Actinomycetota > Bifidobacterium)
Genes are placed on KEGG's reference pathway by orthology. The organism may not use every step.

[Reactions]
di-trans,poly-cis-Undecaprenyl diphosphate => di-trans,poly-cis-Undecaprenyl phosphate. di-trans,poly-cis-Undecaprenyl diphosphate + H2O <=> di-trans,poly-cis-Undecaprenyl phosphate + Orthophosphate (R05627, EC 3.6.1.27). Catalysed by undecaprenyl-diphosphatase: bacA (BS27_1009).
UDP-N-acetyl-D-glucosamine + di-trans,poly-cis-Undecaprenyl phosphate => N-Acetyl-alpha-D-glucosaminyl-diphospho-ditrans,octacis-undecaprenol. UDP-N-acetyl-D-glucosamine + di-trans,poly-cis-Undecaprenyl phosphate <=> N-Acetyl-alpha-D-glucosaminyl-diphospho-ditrans,octacis-undecaprenol + UMP (R12859, EC 2.7.8.33). Catalysed by UDP-GlcNAc:undecaprenyl-phosphate/decaprenyl-phosphate GlcNAc-1-phosphate transferase: rfe (BS27_1496).

Name of this pathway: Teichoic acid biosynthesis - Bifidobacterium breve S27
KEGG pathway bbrs00552
Class: Metabolism > Glycan biosynthesis and metabolism
